# Alanine, aspartate and glutamate metabolism - Candidatus Portiera aleyrodidarum BT-QVLC
KEGG pathway plo00250
Organism: Candidatus Portiera aleyrodidarum BT-QVLC (Prokaryotes > Bacteria > other Gammaproteobacteria > Portiera)
The steps and any description are KEGG's general ones. This genome's genes are matched to them by orthology.
Class: Metabolism > Amino acid metabolism

Reactions
* L-Glutamine => Ammonia + L-Glutamate. L-Glutamine + H2O <=> L-Glutamate + Ammonia (R00256, EC 6.3.5.5). Catalysed by carbamoyl-phosphate synthase large subunit: C548_177; carbamoyl-phosphate synthase small subunit: C548_176.
* L-Glutamine => Carbamoyl phosphate. 2 ATP + L-Glutamine + HCO3- + H2O <=> 2 ADP + Orthophosphate + L-Glutamate + Carbamoyl phosphate (R00575, EC 6.3.5.5). Catalysed by carbamoyl-phosphate synthase large subunit: C548_177; carbamoyl-phosphate synthase small subunit: C548_176.
* L-Aspartate => N-(L-Arginino)succinate. ATP + L-Citrulline + L-Aspartate <=> AMP + Diphosphate + N-(L-Arginino)succinate (R01954, EC 6.3.4.5). Catalysed by argininosuccinate synthase: C548_236.
